One subsystem of bin_145 (David-Lee86/min-com-choc), a genome-scale metabolic model of an organism or community that the file does not name: 4 reactions and 5 genes.

reaction | equation | compartment | EC | gene rule | PMID
Uroporphyrinogen-III carboxy-lyase | uroporphyrinogen-III + 4 H+ => coproporphyrinogen III + 4 CO2 | cytosol | - | - | -
coproporphyrinogen-III:S-adenosyl-L-methionine | 2 S-adenosyl-L-methionine + coproporphyrinogen III => protoporphyrinogen IX + 2 CO2 + 2 L-methionine + 2 5'-deoxyadenosine | cytosol | - | (bin_145_contig17_37768_38475_+) or (bin_145_contig17_37358_37747_+) or (bin_145_contig17_38442_38729_+) | -
HemG | 3 a menaquinone + protoporphyrinogen IX => 3 a menaquinol + protoporphyrin IX | cytosol | - | bin_145_contig22_105564_106106_+ | -
Protoporphyrin ferro-lyase | protoporphyrin IX + Fe2+ => protoheme + 2 H+ | cytosol | - | bin_145_contig28_13706_14665_- | -

Subsystem: heme b biosynthesis II (oxygen-independent)